NAD metabolism in Myroides odoratimimus CCUG 12700
Subsystem of AGORA2 Myroides odoratimimus CCUG 12700, a genome-scale metabolic model of Myroides odoratimimus CCUG 12700, version 2.01. It holds 13 reactions and 10 genes.
Reactions are grouped by the subsystem they have in other AGORA2 strains.

1. NAD Kinase (NADK), EC 2.7.1.23
   ATP + NAD+ → ADP + H+ + NADP+  (cytoplasm)
   Genes: HMPREF9713_RS13450

2. NAD kinase (dTTP) (NADK2), EC 2.7.1.23
   dTTP + NAD+ → dTDP + H+ + NADP+  (cytoplasm)
   Genes: HMPREF9713_RS13450

3. nicotinamide-nucleotide adenylyltransferase (NMNAT), EC 2.7.7.1, 2.7.7.18
   ATP + H+ + NMN → NAD+ + Diphosphate  (cytoplasm)

4. Nicotinate-Nucleotide Diphosphorylase (Carboxylating) (NNDPR), EC 2.4.2.19
   2 H+ + 5-Phospho-alpha-D-ribose 1-diphosphate + quinolinate(2-) → CO2 + Nicotinate D-ribonucleotide + Diphosphate  (cytoplasm)
   Genes: HMPREF9713_RS17220

5. Nicotinate-Nucleotide Adenylyltransferase (NNATr), EC 2.7.7.1, 2.7.7.18
   ATP + H+ + Nicotinate D-ribonucleotide → Deamino-NAD+ + Diphosphate  (cytoplasm)
   Genes: HMPREF9713_RS10940

6. NAD synthase (nh3) (NADS1), EC 6.3.1.5, 6.3.5.1
   ATP + Deamino-NAD+ + Ammonium → AMP + H+ + NAD+ + Diphosphate  (cytoplasm)
   Genes: HMPREF9713_RS15445 or HMPREF9713_RS14845

7. NAD Synthase (Glutamine-Hydrolysing) (NADS2), EC 6.3.5.1
   ATP + Deamino-NAD+ + L-glutamine + H2O → AMP + L-glutamate + H+ + NAD+ + Diphosphate  (cytoplasm)
   Genes: HMPREF9713_RS15445

8. Nicotinate-nucleotide dimethylbenzimidazole phosphoribosyltransferase (NNDMBRT), EC 2.4.2.21
   5,6-Dimethylbenzimidazole + Nicotinate D-ribonucleotide → N1-(5-Phospho-alpha-D-ribosyl)-5,6-dimethylbenzimidazole + H+ + Nicotinate  (cytoplasm)
   Genes: HMPREF9713_RS09295

9. NAPRTase (NAPRT), EC 2.4.2.11
   H+ + Nicotinate + 5-Phospho-alpha-D-ribose 1-diphosphate → Nicotinate D-ribonucleotide + Diphosphate  (cytoplasm)
   Genes: HMPREF9713_RS00400

10. nucleotide phosphatase (NP1_r), EC 2.4.2.1
   H+ + Nicotinate + alpha-D-Ribose 1-phosphate ⇌ Nicotinate D-ribonucleoside + phosphate  (cytoplasm)
   Genes: HMPREF9713_RS08740 or HMPREF9713_RS06115

11. Nicotinate D-Ribonucleoside Kinase (NICRNS), EC 2.7.1.173
   ATP + Nicotinate D-ribonucleoside → ADP + H+ + Nicotinate D-ribonucleotide  (cytoplasm)

12. Purine-Nucleoside Phosphorylase (PNP), EC 2.4.2.-, 2.4.2.1
   phosphate + N-Ribosylnicotinamide ⇌ H+ + Nicotinamide + alpha-D-Ribose 1-phosphate  (cytoplasm)
   Genes: HMPREF9713_RS08740 or HMPREF9713_RS06115

13. nicotinamidase (NNAM), EC 3.5.1.19
   H2O + Nicotinamide → Nicotinate + Ammonium  (cytoplasm)
   Genes: HMPREF9713_RS05090

Genes: HMPREF9713_RS13450, HMPREF9713_RS15445, HMPREF9713_RS14845, HMPREF9713_RS00400, HMPREF9713_RS05090, HMPREF9713_RS10940, HMPREF9713_RS09295, HMPREF9713_RS17220, HMPREF9713_RS08740, HMPREF9713_RS06115